Model Exported from COBRA Toolbox (hongzhonglu/yeast_GEM_multi_omics_analysis): Tryptophan metabolism
Organism: Saccharomyces cerevisiae S288C
10 reactions and 11 genes.

reaction | equation | compartment | EC | gene rule | PMID
aldehyde dehydrogenase (indole-3-acetaldehyde, NADP) | H2O + indol-3-ylacetaldehyde + NADP(+) => 2 H+ + indole-3-acetate + NADPH | cytoplasm | - | ALD5 [YER073W] or ALD4 [YOR374W] | -
indole-3-pyruvate decarboxylase | H+ + indole-3-pyruvate => CO2 + indol-3-ylacetaldehyde | cytoplasm | - | PDC6 [YGR087C] or PDC1 [YLR044C] or PDC5 [YLR134W] | -
aldehyde dehydrogenase (indole-3-acetaldehyde, NADP) | H2O + indol-3-ylacetaldehyde + NADP(+) => 2 H+ + indole-3-acetate + NADPH | cytoplasm | - | ALD6 [YPL061W] | -
L-tryptophan:oxygen 2,3-oxidoreductase (decyclizing) | L-tryptophan + oxygen => N-formyl-L-kynurenine | cytoplasm | - | BNA2 [YJR078W] | -
N-formyl-L-kynurenine amidohydrolase | H2O + N-formyl-L-kynurenine => formate + H+ + L-kynurenine | cytoplasm | - | BNA7 [YDR428C] | -
kynurenine 3-monooxygenase | H+ + L-kynurenine + NADPH + oxygen => 3-hydroxy-L-kynurenine + H2O + NADP(+) | cytoplasm | - | BNA4 [YBL098W] | -
3-hydroxy-L-kynurenine hydrolase | 3-hydroxy-L-kynurenine + H2O => 3-hydroxyanthranilate + H+ + L-alanine | cytoplasm | - | BNA5 [YLR231C] | -
3-hydroxyanthranilate 3,4-dioxygenase | 3-hydroxyanthranilate + oxygen => 2-amino-3-carboxymuconate-6-semialdehyde | cytoplasm | - | BNA1 [YJR025C] | -
spontaneous 2-amino-3-carboxymuconate-6-semialdehyde to quinolinate | 2-amino-3-carboxymuconate-6-semialdehyde => H+ + H2O + quinolinate | cytoplasm | - | - | -
spontaneous kynurenic acid to quinaldic acid | 2 H+ + NADPH + kynurenic acid => H2O + NADP(+) + quinaldic acid | cytoplasm | - | - | -